Cardiolipin Biosynthesis CL(14:0/18:0/18:1(11Z)/20:1(13Z)) (SMP0008386, PW009244)

Organism: Saccharomyces cerevisiae
Category: Metabolite Pathway / Metabolic

Summary
The biosynthesis of cardiolipin (CL) begins in the endoplasmic reticulum. Glycerone phosphate interacts with an NADPH resulting in the release of NADP and glycerol 3-phosphate. Glycerol 3-phosphate reacts with glycerol-3-phosphate O-acyltransferase resulting in the release of 1-acyl-sn-glycerol 3-phosphate (lysophosphatidic acid or LysoPA). The resulting compound reacts with an acyl-CoA via lysophosphatidate acyltransferase, resulting in the release of a phosphatidic acid (PA or 1,2-diacyl-sn-glycerol 3-phosphate). Phosphatidic acid is transported to the mitochondrial outer membrane. Once in, it gets transported into the mitochondrial inner membrane. The phosphatidic acid reacts with cytidine triphosphate through a phosphatidate cytidyltransferase resulting in the release of a CDP-diacylglycerol (CDP-DG). The resulting compound reacts with a glycerol 3-phosphate through a CDP-diacylglycerol-glycerol-3-phosphate 3-phosphatidyltransferase resulting in the release of cytidine monophosphate and phosphatidylglycerophosphate (PGP). PGP reacts with phosphatidylglycerophosphatase GEP4 resulting in the release of phosphatidylglycerol (PG). PG reacts with a CDP-DG through a cardiolipin synthase resulting in the release of CL and cytidine monophosphate. Cardiolipin remodelling begins with the removal of an acyl chain to form 1-monolysocardiolipin (1-MLCL) via the lipase Cld1p. This is followed by the enzyme Taz1p transferring an acyl chain from a phospholipid (e.g. phosphatidylcholine) to reform cardiolipin.

Reactions and transport
1. Hydrogen Ion + Glycerone phosphate + NADPH => NADP + Glycerol 3-phosphate
2. (2E)-Hexadecenoyl-CoA + Glycerol 3-phosphate => Coenzyme A + 1-palmitoylglycerol 3-phosphate; catalyst: Glycerol-3-phosphate O-acyltransferase (GPT2, SCT1)
3. Palmityl-CoA + 1-palmitoylglycerol 3-phosphate => Coenzyme A + PA(14:0/18:0); catalyst: oleoyl-CoA: lysophosphatidate acyltransferase (LOA1, ALE1, TGL4, SLC1, TGL5)
4. Transport: PA(14:0/18:0) [Mitochondrial Outer Membrane] => PA(14:0/18:0) [Inner Membrane]; transporter: Ups1/Mdm35p heterodimer (UPS1, MDM35)
5. Transport: PA(14:0/18:0) [Endoplasmic Reticulum] => PA(14:0/18:0) [Mitochondrial Outer Membrane]; transporter: ERMES COMPLEX (MMM1, MDM12, MDM10, MDM34)
6. Cytidine triphosphate + Hydrogen Ion + PA(14:0/18:0) => CDP-DG(14:0/18:0) + Pyrophosphate; catalyst: Phosphatidate cytidylyltransferase (CDS1, TAM41); EC 2.7.7.41
7. CDP-DG(14:0/18:0) + Glycerol 3-phosphate => Cytidine monophosphate + Hydrogen Ion + PGP(14:0/18:0); catalyst: CDP-diacylglycerol--glycerol-3-phosphate 3-phosphatidyltransferase (PGS1); EC 2.7.8.5
8. Water + PGP(14:0/18:0) => PG(14:0/18:0) + Phosphate; catalyst: Phosphatidylglycerophosphatase GEP4, mitochondrial (GEP4); EC 3.1.3.27
9. CDP-DG(18:1(11Z)/20:1(13Z)) + PG(14:0/18:0) => Cytidine monophosphate + Hydrogen Ion + CL(14:0/18:0/18:1(11Z)/20:1(13Z)); catalyst: Cardiolipin synthase (CMP-forming) (CRD1); EC 2.7.8.41
10. CL(14:0/18:0/18:1(11Z)/20:1(13Z)) => CL(14:0/18:0/18:1(11Z)/20:1(13Z)) (the change is not specified)
11. CL(14:0/18:0/18:1(11Z)/20:1(13Z)) => 1-MLCL(0:0/16:0/16:0/16:0); catalyst: lipase Cldp1 (CENPK1137D_3078)
12. 1-MLCL(0:0/16:0/16:0/16:0) => 2-MLCL(16:0/16:0/16:0/0:0)
13. 2-MLCL(16:0/16:0/16:0/0:0) => 2-MLCL(16:0/16:0/16:0/0:0) (the change is not specified)
14. 2-MLCL(16:0/16:0/16:0/0:0) => CL(14:0/18:0/18:1(11Z)/20:1(13Z)); catalyst: transacylase Taz1p (CENPK1137D_1833)

Proteins
Glycerol-3-phosphate O-acyltransferase 2 (GPT2, P36148); Glycerol-3-phosphate O-acyltransferase 1 (SCT1, P32784); acyl-CoA:lyso-phospholipid acyltransferase (ALE1, Q08548); Probable 1-acyl-sn-glycerol-3-phosphate acyltransferase (SLC1, P33333); Lipase 4 (TGL4, P36165); Lysophosphatidic acid:oleoyl-CoA acyltransferase 1 (LOA1, Q06508); Lipase 5 (TGL5, Q12043); CDP-diacylglycerol--glycerol-3-phosphate 3-phosphatidyltransferase (PGS1, P25578); Phosphatidate cytidylyltransferase, mitochondrial (TAM41, P53230); Phosphatidylglycerophosphatase GEP4, mitochondrial (GEP4, P38812); Protein UPS1, mitochondrial (UPS1, Q05776); Mitochondrial distribution and morphology protein 34 (MDM34, P53083); Phosphatidate cytidylyltransferase (CDS1, P38221); Mitochondrial distribution and morphology protein 35 (MDM35, O60200); Maintenance of mitochondrial morphology protein 1 (MMM1, P41800); Mitochondrial distribution and morphology protein 10 (MDM10, P18409); Mitochondrial distribution and morphology protein 12 (MDM12, Q92328); Cardiolipin synthase (CMP-forming) (CRD1, Q07560); lipase Cldp1 (CENPK1137D_3078, N1P9W4); transacylase Taz1p (CENPK1137D_1833, N1NWI7)

Metabolites
(2E)-Hexadecenoyl-CoA; 1-MLCL(0:0/16:0/16:0/16:0); 1-palmitoylglycerol 3-phosphate; 2-MLCL(16:0/16:0/16:0/0:0); CDP-DG(14:0/18:0); CDP-DG(18:1(11Z)/20:1(13Z)); CL(14:0/18:0/18:1(11Z)/20:1(13Z)); Coenzyme A; Cytidine monophosphate; Cytidine triphosphate; Glycerol 3-phosphate; Glycerone phosphate; Hydrogen Ion; NADP; NADPH; PA(14:0/18:0); PG(14:0/18:0); PGP(14:0/18:0); Palmityl-CoA; Phosphate; Pyrophosphate; Water

References
PMID 8196651, PMID 7961476, PMID 15210723, PMID 7476212, PMID 8789261, PMID 9169874, PMID 11544256, PMID 8196765, PMID 24374639, PMID 7608137, PMID 1332308, PMID 8972579, PMID 8203164